Model Exported from COBRA Toolbox (hongzhonglu/yeast_GEM_multi_omics_analysis): Porphyrin and chlorophyll metabolism
Organism: Saccharomyces cerevisiae S288C
12 reactions and 20 genes.

- H+ + L-glycine + succinyl-CoA → 5-aminolevulinate + CO2 + CoA in the cytoplasm. 5-aminolevulinate synthase, encoded by HEM1 [YDR232W].
- 2 5-aminolevulinate → H+ + 2 H2O + porphobilinogen in the cytoplasm. porphobilinogen synthase, encoded by HEM2 [YGL040C].
- H2O + 4 porphobilinogen → 4 ammonium + preuroporphyrinogen in the cytoplasm. hydroxymethylbilane synthase, encoded by HEM3 [YDL205C].
- preuroporphyrinogen → H2O + uroporphyrinogen III in the cytoplasm. uroporphyrinogen-III synthase, encoded by HEM4 [YOR278W].
- 4 H+ + uroporphyrinogen III → 4 CO2 + coproporphyrinogen III in the cytoplasm. uroporphyrinogen decarboxylase (uroporphyrinogen III), encoded by HEM12 [YDR047W].
- coproporphyrinogen III + 2 H+ + oxygen → 2 CO2 + 2 H2O + protoporphyrinogen in the cytoplasm. coproporphyrinogen oxidase (O2 required), encoded by HEM13 [YDR044W].
- 3 oxygen + 2 protoporphyrinogen → 6 H2O + 2 protoporphyrin in the cytoplasm. protoporphyrinogen oxidase, encoded by HEM14 [YER014W].
- iron(2+) + protoporphyrin → ferroheme b + 2 H+ in the cytoplasm. ferrochelatase, encoded by HEM15 [YOR176W].
- farnesyl diphosphate + ferroheme b + H2O → diphosphate + heme o in the cytoplasm. Heme O synthase, encoded by COX10 [YPL172C].
- heme o + NADH + oxygen → H2O + heme a + NAD in the cytoplasm. heme O monooxygenase, encoded by COX15 [YER141W] or (ARH1 [YDR376W] and YAH1 [YPL252C]).
- 4 H+ + 4 iron(2+) + oxygen ⇌ 2 H2O + 4 iron(3+) in the cytoplasm. Fe(II):oxygen oxidoreductase; Fe2+:oxygen oxidoreductase, encoded by YFH1 [YDL120W]. added after new annotation (PR #142)
- NADPH + 2 iron(3+) ⇌ H+ + 2 iron(2+) + NADP(+) in the cytoplasm. Fe(II):NADP+ oxidoreductase, encoded by FRE8 [YLR047C] or FRE2 [YKL220C] or FRE1 [YLR214W] or FRE4 [YNR060W] or FRE7 [YOL152W] or FRE3 [YOR381W] or FRE5 [YOR384W]. added after new annotation (PR #142)